Biosynthesis of secondary metabolites - Varroa destructor (honeybee mite) (part 2 of 2)
KEGG pathway vde01110
Organism: Varroa destructor (honeybee mite) (Eukaryotes > Animals > other Arthropods > Chelicerates)
Genes are placed on KEGG's reference pathway by orthology. The organism may not use every step.

Further reactions
- 1,2-Diacyl-sn-glycerol <=> Phosphatidate. ATP + 1,2-Diacyl-sn-glycerol <=> ADP + Phosphatidate (R02240, EC 2.7.1.107). Catalysed by diacylglycerol kinase (ATP): 111247728, 111253231.
- Phosphatidylcholine <=> (9Z,12Z,15Z)-Octadecatrienoic acid. Phosphatidylcholine + H2O <=> 1-Acyl-sn-glycero-3-phosphocholine + (9Z,12Z,15Z)-Octadecatrienoic acid (R07859, EC 3.1.1.4). Catalysed by secretory phospholipase A2: 111244031, 111246430, 111247263, 111247654, 111249142; calcium-independent phospholipase A2: 111246182, 111253592; HRAS-like suppressor 3: 111247076.
- Phosphatidylcholine <=> (9Z,12Z,15Z)-Octadecatrienoic acid. Phosphatidylcholine + H2O <=> 2-Acyl-sn-glycero-3-phosphocholine + (9Z,12Z,15Z)-Octadecatrienoic acid (R07860, EC 3.1.1.32). Catalysed by HRAS-like suppressor 3: 111247076.
- Phosphatidylethanolamine <=> 1,2-Diacyl-sn-glycerol. Phosphatidylethanolamine + H2O <=> 1,2-Diacyl-sn-glycerol + Ethanolamine phosphate (R02052, EC 3.1.4.62). Catalysed by sphingomyelin synthase / ceramide phosphoethanolamine synthase / phosphatidylethanolamine phospholipase C: 111243391; ceramide phosphoethanolamine synthase / phosphatidylethanolamine phospholipase C: 111250419.
- Phosphatidylethanolamine <=> 1,2-Diacyl-sn-glycerol. CDP-ethanolamine + 1,2-Diacyl-sn-glycerol <=> CMP + Phosphatidylethanolamine (R02057, EC 2.7.8.1). Catalysed by ethanolaminephosphotransferase: 111248623, bbc (111254396); choline/ethanolamine phosphotransferase: 111248031.
- ADP <=> ATP. ATP + NDP <=> ADP + Nucleoside triphosphate (R00331, EC 2.7.4.6). Catalysed by nucleoside-diphosphate kinase: awd (111247086), nmdyn-D6 (111250797).
- L-Ornithine <=> L-Glutamate 5-semialdehyde. L-Ornithine + 2-Oxoglutarate <=> L-Glutamate 5-semialdehyde + L-Glutamate (R00667, EC 2.6.1.13). Catalysed by ornithine--oxo-acid transaminase: Oat (111254628).
- L-Glutamate 5-semialdehyde <=> L-Glutamyl 5-phosphate. L-Glutamate 5-semialdehyde + Orthophosphate + NADP+ <=> L-Glutamyl 5-phosphate + NADPH + H+ (R03313, EC 1.2.1.41). Catalysed by delta-1-pyrroline-5-carboxylate synthetase: P5CS.
- L-Ornithine <=> Putrescine. L-Ornithine <=> Putrescine + CO2 (R00670, EC 4.1.1.17). Catalysed by ornithine decarboxylase: 111246289, 111250500, 111250650, 111250882.
- S-Adenosylmethioninamine + Putrescine <=> Spermidine. S-Adenosylmethioninamine + Putrescine <=> 5'-Methylthioadenosine + Spermidine (R01920, EC 2.5.1.16). Catalysed by spermidine synthase: SpdS (111247795).
- sn-Glycerol 3-phosphate <=> Glycerone phosphate. sn-Glycerol 3-phosphate + NAD+ <=> Glycerone phosphate + NADH + H+ (R00842, EC 1.1.1.8). Catalysed by glycerol-3-phosphate dehydrogenase (NAD+): Gpdh1 (111244103).
- sn-Glycerol 3-phosphate <=> Glycerone phosphate. sn-Glycerol 3-phosphate + FAD <=> Glycerone phosphate + FADH2 (R00848, EC 1.1.5.3). Catalysed by glycerol-3-phosphate dehydrogenase: Gpo1 (111253022).
- sn-Glycerol 3-phosphate <=> 1-Acyl-sn-glycerol 3-phosphate. sn-Glycerol 3-phosphate + Acyl-CoA <=> 1-Acyl-sn-glycerol 3-phosphate + CoA (R00851, EC 2.3.1.15). Catalysed by glycerol-3-phosphate O-acyltransferase 1/2: 111247930; glycerol-3-phosphate O-acyltransferase 3/4: Gpat4 (111251800).
- D-Ribulose 5-phosphate <=> D-Xylulose 5-phosphate (R01529, EC 5.1.3.1). Catalysed by ribulose-phosphate 3-epimerase: Rpe (111244140).
- 4-Hydroxy-3-polyprenylbenzoate <=> 3,4-Dihydroxy-5-polyprenylbenzoate. 4-Hydroxy-3-polyprenylbenzoate + 2 Reduced [2Fe-2S] ferredoxin + Oxygen + 2 H+ <=> 3,4-Dihydroxy-5-polyprenylbenzoate + 2 Oxidized [2Fe-2S] ferredoxin + H2O (R08770, EC 1.14.15.45). Catalysed by 4-hydroxy-3-polyprenylbenzoate 5-hydroxylase / 2-methoxy-6-polyprenylphenol 4-hydroxylase: Coq6 (111244685).
- 3,4-Dihydroxy-5-polyprenylbenzoate <=> 3-Methoxy-4-hydroxy-5-polyprenylbenzoate. 3,4-Dihydroxy-5-polyprenylbenzoate + S-Adenosyl-L-methionine <=> 3-Methoxy-4-hydroxy-5-polyprenylbenzoate + S-Adenosyl-L-homocysteine (R08771, EC 2.1.1.114). Catalysed by polyprenyldihydroxybenzoate methyltransferase / 3-demethylubiquinol 3-O-methyltransferase: 111247877.
- 3-Methoxy-4-hydroxy-5-polyprenylbenzoate <=> 2-Polyprenyl-6-methoxyphenol. 3-Methoxy-4-hydroxy-5-polyprenylbenzoate <=> 2-Polyprenyl-6-methoxyphenol + CO2 (R08772, EC 4.1.1.130). Catalysed by 4-hydroxy-3-methoxy-5-polyprenylbenzoate decarboxylase: Coq4 (111253665).
- 2-Polyprenyl-6-methoxyphenol <=> 2-Polyprenyl-6-methoxy-1,4-benzoquinone. 2-Polyprenyl-6-methoxyphenol + Oxygen <=> 2-Polyprenyl-6-methoxy-1,4-benzoquinone + H2O (R08773, EC 1.14.13.-). Catalysed by 4-hydroxy-3-polyprenylbenzoate 5-hydroxylase / 2-methoxy-6-polyprenylphenol 4-hydroxylase: Coq6.
- 2-Polyprenyl-6-methoxy-1,4-benzoquinone <=> 2-Polyprenyl-3-methyl-6-methoxy-1,4-benzoquinone. 2-Polyprenyl-6-methoxy-1,4-benzoquinone + S-Adenosyl-L-methionine <=> 2-Polyprenyl-3-methyl-6-methoxy-1,4-benzoquinone + S-Adenosyl-L-homocysteine (R08774). Catalysed by 2-methoxy-6-polyprenyl-1,4-benzoquinol methylase: Coq5.
- 2-Polyprenyl-3-methyl-6-methoxy-1,4-benzoquinone <=> 2-Polyprenyl-3-methyl-5-hydroxy-6-methoxy-1,4-benzoquinone. 2-Polyprenyl-3-methyl-6-methoxy-1,4-benzoquinone + Reduced acceptor + Oxygen <=> 2-Polyprenyl-3-methyl-5-hydroxy-6-methoxy-1,4-benzoquinone + Acceptor + H2O (R08775, EC 1.14.13.-). Catalysed by 3-demethoxyubiquinol 3-hydroxylase: Coq7.
- 2-Polyprenyl-3-methyl-5-hydroxy-6-methoxy-1,4-benzoquinone <=> Ubiquinone. 2-Polyprenyl-3-methyl-5-hydroxy-6-methoxy-1,4-benzoquinone + S-Adenosyl-L-methionine <=> Ubiquinone + S-Adenosyl-L-homocysteine (R08781, EC 2.1.1.64). Catalysed by polyprenyldihydroxybenzoate methyltransferase / 3-demethylubiquinol 3-O-methyltransferase: 111247877.
- 2-Polyprenyl-3-methyl-6-methoxy-1,4-benzoquinone <=> 2-Polyprenyl-3-methyl-5-hydroxy-6-methoxy-1,4-benzoquinone. 2-Polyprenyl-3-methyl-6-methoxy-1,4-benzoquinone + NADH + Oxygen <=> 2-Polyprenyl-3-methyl-5-hydroxy-6-methoxy-1,4-benzoquinone + NAD+ + H2O (R13408, EC 1.14.13.253). Catalysed by 3-demethoxyubiquinone 3-hydroxylase (NADH): Coq7.
- D-Fructose 6-phosphate <=> D-Fructose 1,6-bisphosphate. ATP + D-Fructose 6-phosphate <=> ADP + D-Fructose 1,6-bisphosphate (R00756, EC 2.7.1.11). Catalysed by 6-phosphofructokinase 1: Pfk (111243721).
- D-Fructose 1,6-bisphosphate <=> Glycerone phosphate + D-Glyceraldehyde 3-phosphate (R01068, EC 4.1.2.13). Catalysed by fructose-bisphosphate aldolase, class I: Ald1 (111253213).
- D-Glyceraldehyde 3-phosphate <=> Glycerone phosphate (R01015, EC 5.3.1.1). Catalysed by triosephosphate isomerase (TIM): Tpi (111248435).
- D-Glyceraldehyde 3-phosphate <=> 3-Phospho-D-glyceroyl phosphate. D-Glyceraldehyde 3-phosphate + Orthophosphate + NAD+ <=> 3-Phospho-D-glyceroyl phosphate + NADH + H+ (R01061, EC 1.2.1.12). Catalysed by glyceraldehyde 3-phosphate dehydrogenase (phosphorylating): 111247883.
- D-Glyceraldehyde 3-phosphate + D-Fructose 6-phosphate <=> D-Erythrose 4-phosphate + D-Xylulose 5-phosphate. D-Fructose 6-phosphate + D-Glyceraldehyde 3-phosphate <=> D-Erythrose 4-phosphate + D-Xylulose 5-phosphate (R01067, EC 2.2.1.1). Catalysed by transketolase: 111254163.
- D-Glyceraldehyde 3-phosphate + Sedoheptulose 7-phosphate <=> D-Xylulose 5-phosphate + D-Ribose 5-phosphate. Sedoheptulose 7-phosphate + D-Glyceraldehyde 3-phosphate <=> D-Ribose 5-phosphate + D-Xylulose 5-phosphate (R01641, EC 2.2.1.1). Catalysed by transketolase: 111254163.
- D-Ribose 5-phosphate <=> 5-Phospho-alpha-D-ribose 1-diphosphate. ATP + D-Ribose 5-phosphate <=> AMP + 5-Phospho-alpha-D-ribose 1-diphosphate (R01049, EC 2.7.6.1). Catalysed by ribose-phosphate pyrophosphokinase: Prps (111243149).
- D-Ribose 5-phosphate <=> D-Ribulose 5-phosphate (R01056, EC 5.3.1.6). Catalysed by ribose 5-phosphate isomerase A: Rpi (111254797).
- D-Glyceraldehyde 3-phosphate + Sedoheptulose 7-phosphate <=> D-Erythrose 4-phosphate + D-Fructose 6-phosphate. Sedoheptulose 7-phosphate + D-Glyceraldehyde 3-phosphate <=> D-Erythrose 4-phosphate + D-Fructose 6-phosphate (R08575, EC 2.2.1.2). Catalysed by transaldolase: Taldo (111248308).
- D-Fructose 6-phosphate <=> D-Fructose 1,6-bisphosphate. D-Fructose 1,6-bisphosphate + H2O <=> D-Fructose 6-phosphate + Orthophosphate (R00762, EC 3.1.3.11). Catalysed by fructose-1,6-bisphosphatase I: fbp (111254952).
- 2-Oxoadipate <=> Glutaryl-CoA. 2-Oxoadipate + CoA + NAD+ <=> Glutaryl-CoA + CO2 + NADH + H+ (R01933, EC 1.2.1.-). Catalysed by dihydrolipoyl dehydrogenase: 111248159; 2-oxoglutarate dehydrogenase E2 component (dihydrolipoamide succinyltransferase): 111251717; 2-oxoadipate dehydrogenase E1 component: 111246867.
- Glutaryl-CoA <=> Crotonoyl-CoA. Glutaryl-CoA + Electron-transferring flavoprotein <=> Crotonoyl-CoA + Reduced electron-transferring flavoprotein + CO2 (R02488, EC 1.3.8.6). Catalysed by glutaryl-CoA dehydrogenase: 111250501.
- L-2-Aminoadipate 6-semialdehyde <=> N6-(L-1,3-Dicarboxypropyl)-L-lysine. N6-(L-1,3-Dicarboxypropyl)-L-lysine + NAD+ + H2O <=> L-Glutamate + L-2-Aminoadipate 6-semialdehyde + NADH + H+ (R02313, EC 1.5.1.9). Catalysed by alpha-aminoadipic semialdehyde synthase: LKRSDH (111248839).
- N6-(L-1,3-Dicarboxypropyl)-L-lysine <=> L-Lysine. N6-(L-1,3-Dicarboxypropyl)-L-lysine + NADP+ + H2O <=> L-Lysine + 2-Oxoglutarate + NADPH + H+ (R00716, EC 1.5.1.8). Catalysed by alpha-aminoadipic semialdehyde synthase: LKRSDH.
- L-2-Aminoadipate <=> L-2-Aminoadipate 6-semialdehyde. L-2-Aminoadipate 6-semialdehyde + NAD+ + H2O <=> L-2-Aminoadipate + NADH + H+ (R03102, EC 1.2.1.31). Catalysed by aldehyde dehydrogenase family 7 member A1: Aldh7A1.
- L-2-Aminoadipate <=> L-2-Aminoadipate 6-semialdehyde. L-2-Aminoadipate 6-semialdehyde + NADP+ + H2O <=> L-2-Aminoadipate + NADPH + H+ (R03103, EC 1.2.1.31). Catalysed by aldehyde dehydrogenase family 7 member A1: Aldh7A1.
- S-Adenosyl-L-methionine <=> S-Adenosylmethioninamine. S-Adenosyl-L-methionine + H+ <=> S-Adenosylmethioninamine + CO2 (R00178, EC 4.1.1.50). Catalysed by S-adenosylmethionine decarboxylase: SamDC (111247882).
- L-Arginine <=> Urea + L-Ornithine. L-Arginine + H2O <=> L-Ornithine + Urea (R00551, EC 3.5.3.1). Catalysed by arginase: arg (111255607).
- Propanoyl-CoA <=> (S)-Methylmalonyl-CoA. ATP + Propanoyl-CoA + HCO3- <=> ADP + Orthophosphate + (S)-Methylmalonyl-CoA (R01859, EC 6.4.1.3). Catalysed by propionyl-CoA carboxylase alpha subunit: 111254419; propionyl-CoA carboxylase beta subunit: 111247731.
- Isocitrate <=> 2-Oxoglutarate. Isocitrate + NAD+ <=> 2-Oxoglutarate + CO2 + NADH + H+ (R00709, EC 1.1.1.41). Catalysed by isocitrate dehydrogenase (NAD+): Idh3a (111245833), Idh3g (111247730), Idh3b (111253943).
- Isocitrate <=> Oxalosuccinate. Isocitrate + NADP+ <=> Oxalosuccinate + NADPH + H+ (R01899, EC 1.1.1.42). Catalysed by isocitrate dehydrogenase: 111246679, 111250652.
- Oxalosuccinate <=> 2-Oxoglutarate. Oxalosuccinate <=> 2-Oxoglutarate + CO2 (R00268, EC 1.1.1.42). Catalysed by isocitrate dehydrogenase: 111246679, 111250652.
- (S)-Malate <=> Fumarate. (S)-Malate <=> Fumarate + H2O (R01082, EC 4.2.1.2). Catalysed by fumarate hydratase, class II: 111243383.
- D-Glucose 1-phosphate <=> alpha-D-Glucose 6-phosphate (R00959, EC 5.4.2.2). Catalysed by phosphoglucomutase: Pgm1 (111247931); phosphoglucomutase / phosphopentomutase: Pgm2a (111248938).
- alpha-D-Glucose 6-phosphate <=> beta-D-Glucose 6-phosphate (R02739, EC 5.1.3.15, 5.3.1.9). Catalysed by glucose-6-phosphate 1-epimerase: 111253777; glucose-6-phosphate isomerase: Pgi (111247857).
- beta-D-Glucose 6-phosphate <=> D-Glucono-1,5-lactone 6-phosphate. beta-D-Glucose 6-phosphate + NADP+ <=> D-Glucono-1,5-lactone 6-phosphate + NADPH + H+ (R02736, EC 1.1.1.363, 1.1.1.49). Catalysed by glucose-6-phosphate 1-dehydrogenase: Zw (111246224).
- D-Glucono-1,5-lactone 6-phosphate <=> 6-Phospho-D-gluconate. D-Glucono-1,5-lactone 6-phosphate + H2O <=> 6-Phospho-D-gluconate (R02035, EC 3.1.1.31). Catalysed by 6-phosphogluconolactonase: Pgls (111250445).
- 6-Phospho-D-gluconate <=> D-Ribulose 5-phosphate. 6-Phospho-D-gluconate + NADP+ <=> D-Ribulose 5-phosphate + CO2 + NADPH + H+ (R01528, EC 1.1.1.44). Catalysed by 6-phosphogluconate dehydrogenase: Pgd (111244007).
- 6-Phospho-D-gluconate <=> D-Ribulose 5-phosphate. 6-Phospho-D-gluconate + NAD+ <=> D-Ribulose 5-phosphate + CO2 + NADH + H+ (R10221, EC 1.1.1.343). Catalysed by 6-phosphogluconate dehydrogenase: Pgd.
- beta-D-Glucose 6-phosphate <=> D-Glucono-1,5-lactone 6-phosphate. beta-D-Glucose 6-phosphate + NAD+ <=> D-Glucono-1,5-lactone 6-phosphate + NADH + H+ (R10907, EC 1.1.1.363). Catalysed by glucose-6-phosphate 1-dehydrogenase: Zw.
- alpha-D-Glucose 6-phosphate <=> beta-D-Fructose 6-phosphate (R02740, EC 5.3.1.9). Catalysed by glucose-6-phosphate isomerase: Pgi.
- alpha-D-Glucose 6-phosphate <=> D-Fructose 6-phosphate (R13199, EC 5.3.1.9). Catalysed by glucose-6-phosphate isomerase: Pgi.
- D-Glucose 1-phosphate <=> D-Glucose 6-phosphate (R08639, EC 5.4.2.2). Catalysed by phosphoglucomutase: Pgm1.
- D-Glucose 6-phosphate <=> D-Glucose. ATP + D-Glucose <=> ADP + D-Glucose 6-phosphate (R00299, EC 2.7.1.1). Catalysed by hexokinase: 111248353, Hex-A (111253817).
- D-Glucono-1,5-lactone <=> D-Gluconic acid. D-Glucono-1,5-lactone + H2O <=> D-Gluconic acid (R01519, EC 3.1.1.17). Catalysed by gluconolactonase: 111245719, 111251286, 111252137.
- D-Glucose 6-phosphate <=> D-Glucose. D-Glucose 6-phosphate + H2O <=> D-Glucose + Orthophosphate (R00303, EC 3.1.3.9). Catalysed by glucose-6-phosphatase: G6P (111250081).
- D-Glucose 6-phosphate <=> D-Fructose 6-phosphate (R00771, EC 5.3.1.9). Catalysed by glucose-6-phosphate isomerase: Pgi.
- D-Glucose 6-phosphate <=> 1D-myo-Inositol 3-phosphate (R07324, EC 5.5.1.4). Catalysed by myo-inositol-1-phosphate synthase: Inos (111255015).
- 1D-myo-Inositol 3-phosphate <=> myo-Inositol. 1D-myo-Inositol 3-phosphate + H2O <=> myo-Inositol + Orthophosphate (R01187, EC 3.1.3.25). Catalysed by myo-inositol-1(or 4)-monophosphatase: 111252105.
- Starch <=> D-Glucose 1-phosphate. Starch + Orthophosphate <=> Amylose + D-Glucose 1-phosphate (R02111, EC 2.4.1.1). Catalysed by glycogen phosphorylase: Glyp (111252757); glycogen debranching enzyme: 111244580.
- Starch <=> Maltose + Dextrin. Starch <=> Dextrin + Maltose (R02112, EC 3.2.1.1). Catalysed by alpha-amylase: 111253787.
- Maltodextrin <=> Maltose. Maltodextrin + H2O <=> Maltose (R11262, EC 3.2.1.1). Catalysed by alpha-amylase: 111253787.
- Succinate <=> Succinyl-CoA. GTP + Succinate + CoA <=> GDP + Orthophosphate + Succinyl-CoA (R00432, EC 6.2.1.4). Catalysed by succinyl-CoA synthetase alpha subunit: 111251277; succinyl-CoA synthetase beta subunit: 111245869, ScsbetaG (111248307).
- Succinate <=> Succinyl-CoA. ITP + Succinate + CoA <=> IDP + Orthophosphate + Succinyl-CoA (R00727, EC 6.2.1.4). Catalysed by succinyl-CoA synthetase alpha subunit: 111251277; succinyl-CoA synthetase beta subunit: 111245869, ScsbetaG.
- Succinate <=> Fumarate. Quinone + Succinate <=> Hydroquinone + Fumarate (R02164, EC 1.3.5.1). Catalysed by succinate dehydrogenase (ubiquinone) flavoprotein subunit: SdhA (111250791); succinate dehydrogenase (ubiquinone) iron-sulfur subunit: 111254038; succinate dehydrogenase (ubiquinone) cytochrome b560 subunit: 111254126; succinate dehydrogenase (ubiquinone) membrane anchor subunit: SdhD (111253808).
- L-Threonine <=> Glycine. L-Threonine <=> Glycine + Acetaldehyde (R00751, EC 4.1.2.48). Catalysed by threonine aldolase: 111245187.
- Fe-coproporphyrin III <=> Coproporphyrin III. Fe-coproporphyrin III + 2 H+ <=> Coproporphyrin III + Fe2+ (R11329, EC 4.99.1.9). Catalysed by protoporphyrin/coproporphyrin ferrochelatase: FeCH.
- Aminofructose 6-phosphate <=> Iminoerythrose 4-phosphate. Aminofructose 6-phosphate + D-Ribose 5-phosphate <=> Iminoerythrose 4-phosphate + Sedoheptulose 7-phosphate (R06590, EC 2.2.1.1). Catalysed by transketolase: 111254163.
- AMP <=> ADP. ADP + H2O <=> AMP + Orthophosphate (R00122, EC 3.6.1.5). Catalysed by apyrase: 111251791.
- AMP <=> ADP. ATP + AMP <=> 2 ADP (R00127, EC 2.7.4.3). Catalysed by adenylate kinase: Ak1 (111246031), Ak2 (111247318); adenylate kinase: Ak6 (111249564).
- AMP <=> IMP. AMP + H2O <=> IMP + Ammonia (R00181, EC 3.5.4.6). Catalysed by AMP deaminase: 111243908, 111244159.
- IMP <=> 1-(5'-Phosphoribosyl)-5-formamido-4-imidazolecarboxamide. IMP + H2O <=> 1-(5'-Phosphoribosyl)-5-formamido-4-imidazolecarboxamide (R01127, EC 3.5.4.10). Catalysed by phosphoribosylaminoimidazolecarboxamide formyltransferase / IMP cyclohydrolase: 111244263.
- IMP <=> Xanthosine 5'-phosphate. IMP + NAD+ + H2O <=> Xanthosine 5'-phosphate + NADH + H+ (R01130, EC 1.1.1.205). Catalysed by IMP dehydrogenase: ras (111249950).
- Xanthosine 5'-phosphate <=> Xanthine. Xanthosine 5'-phosphate + Diphosphate <=> Xanthine + 5-Phospho-alpha-D-ribose 1-diphosphate (R02142, EC 2.4.2.8). Catalysed by hypoxanthine phosphoribosyltransferase: 111243864.
- Xanthosine 5'-phosphate <=> Xanthosine. Xanthosine 5'-phosphate + H2O <=> Xanthosine + Orthophosphate (R02719, EC 3.1.3.5). Catalysed by 5'-nucleotidase: 111244180, Nt5b (111250860); 5'-nucleotidase: 111244297.
- Xanthosine <=> Xanthine. Xanthosine + Orthophosphate <=> Xanthine + alpha-D-Ribose 1-phosphate (R02297, EC 2.4.2.1). Catalysed by purine-nucleoside phosphorylase: 111244127, 111245282.
- AMP <=> ADP. Nucleoside triphosphate + AMP <=> NDP + ADP (R00333, EC 2.7.4.10). Catalysed by nucleoside-triphosphate--adenylate kinase: Ak3 (111250963).
- Sulfate <=> Adenylyl sulfate. ATP + Sulfate <=> Diphosphate + Adenylyl sulfate (R00529, EC 2.7.7.4). Catalysed by 3'-phosphoadenosine 5'-phosphosulfate synthase: Papss (111253060).
- Ethanol <=> Acetaldehyde. Ethanol + NAD+ <=> Acetaldehyde + NADH + H+ (R00754, EC 1.1.1.1). Catalysed by S-(hydroxymethyl)glutathione dehydrogenase / alcohol dehydrogenase: Fdh (111247689).
- 5-Phosphoribosylamine <=> 5-Phospho-alpha-D-ribose 1-diphosphate. 5-Phosphoribosylamine + Diphosphate + L-Glutamate <=> L-Glutamine + 5-Phospho-alpha-D-ribose 1-diphosphate + H2O (R01072, EC 2.4.2.14). Catalysed by amidophosphoribosyltransferase: 111244559.
- L-Leucine <=> 4-Methyl-2-oxopentanoate. L-Leucine + 2-Oxoglutarate <=> 4-Methyl-2-oxopentanoate + L-Glutamate (R01090, EC 2.6.1.42). Catalysed by branched-chain amino acid aminotransferase: 111246981, 111247317.
- Butanoyl-CoA <=> Crotonoyl-CoA. Butanoyl-CoA + FAD <=> FADH2 + Crotonoyl-CoA (R01175, EC 1.3.3.6, 1.3.8.1, 1.3.8.7). Catalysed by acyl-CoA oxidase: ACOX1, 111249275; butyryl-CoA dehydrogenase: Arc42 (111248657), 111253749; acyl-CoA dehydrogenase: Mcad (111255118).
- beta-D-Glucose <=> beta-D-Glucose 6-phosphate. ATP + beta-D-Glucose <=> ADP + beta-D-Glucose 6-phosphate (R01600, EC 2.7.1.1). Catalysed by hexokinase: 111248353, Hex-A.
- beta-D-Glucose <=> beta-D-Glucose 6-phosphate. beta-D-Glucose + ADP <=> beta-D-Glucose 6-phosphate + AMP (R09086, EC 2.7.1.147). Catalysed by ADP-dependent glucokinase: 111243959.
- alpha-D-Glucose <=> alpha-D-Glucose 6-phosphate. ATP + alpha-D-Glucose <=> ADP + alpha-D-Glucose 6-phosphate (R01786, EC 2.7.1.1). Catalysed by hexokinase: 111248353, Hex-A.
- (S)-3-Hydroxybutanoyl-CoA <=> Acetoacetyl-CoA. (S)-3-Hydroxybutanoyl-CoA + NAD+ <=> Acetoacetyl-CoA + NADH + H+ (R01975, EC 1.1.1.35). Catalysed by 3-hydroxyacyl-CoA dehydrogenase: 111248612.
- 2-Hexaprenyl-3-methyl-5-hydroxy-6-methoxy-1,4-benzoquinone <=> Ubiquinone-6. 2-Hexaprenyl-3-methyl-5-hydroxy-6-methoxy-1,4-benzoquinone + S-Adenosyl-L-methionine <=> Ubiquinone-6 + S-Adenosyl-L-homocysteine (R02175, EC 2.1.1.64). Catalysed by polyprenyldihydroxybenzoate methyltransferase / 3-demethylubiquinol 3-O-methyltransferase: 111247877.
- Bilirubin beta-diglucuronide <=> D-Urobilinogen. Bilirubin beta-diglucuronide + 2 H2O + 3 Reduced acceptor <=> D-Urobilinogen + 2 D-Glucuronate + 3 Acceptor (R04979, EC 3.2.1.31). Catalysed by beta-glucuronidase: 111244572.
- Long-chain acyl-CoA <=> Long-chain alcohol. Long-chain acyl-CoA + 2 NADPH + 2 H+ <=> Long-chain alcohol + 2 NADP+ + CoA (R10104, EC 1.2.1.84). Catalysed by alcohol-forming fatty acyl-CoA reductase: 111242925, 111243245, 111244062, 111244215, 111247999, 111255497.
- (S)-3-Hydroxybutanoyl-CoA <=> Crotonoyl-CoA. (S)-3-Hydroxybutanoyl-CoA <=> Crotonoyl-CoA + H2O (R03026, EC 4.2.1.17). Catalysed by enoyl-CoA hydratase: 111249957, 111250036; enoyl-CoA hydratase / long-chain 3-hydroxyacyl-CoA dehydrogenase: Mtpalpha (111250076).
- (S)-2-Methylbutanoyl-CoA <=> 2-Methylbut-2-enoyl-CoA. (S)-2-Methylbutanoyl-CoA + Acceptor <=> 2-Methylbut-2-enoyl-CoA + Reduced acceptor (R03172, EC 1.3.8.1, 1.3.8.7). Catalysed by butyryl-CoA dehydrogenase: Arc42, 111253749; acyl-CoA dehydrogenase: Mcad.
- Links (S)-2-Methylbutanoyl-CoA and CoA. (S)-2-Methylbutanoyl-CoA + Enzyme N6-(dihydrolipoyl)lysine <=> CoA + [Dihydrolipoyllysine-residue (2-methylpropanoyl)transferase] S-(2-methylbutanoyl)dihydrolipoyllysine (R03174, EC 2.3.1.168). Catalysed by 2-oxoisovalerate dehydrogenase E2 component (dihydrolipoyl transacylase): Dbct (111249291).
- 5-Phosphoribosylamine <=> 5'-Phosphoribosylglycinamide. ATP + 5-Phosphoribosylamine + Glycine <=> ADP + Orthophosphate + 5'-Phosphoribosylglycinamide (R04144, EC 6.3.4.13). Catalysed by phosphoribosylamine--glycine ligase / phosphoribosylglycinamide formyltransferase / phosphoribosylformylglycinamidine cyclo-ligase: Gart (111253747).
- 5'-Phosphoribosylglycinamide <=> 5'-Phosphoribosyl-N-formylglycinamide. 10-Formyltetrahydrofolate + 5'-Phosphoribosylglycinamide <=> Tetrahydrofolate + 5'-Phosphoribosyl-N-formylglycinamide (R04325, EC 2.1.2.2). Catalysed by phosphoribosylamine--glycine ligase / phosphoribosylglycinamide formyltransferase / phosphoribosylformylglycinamidine cyclo-ligase: Gart.
- 5'-Phosphoribosyl-N-formylglycinamide <=> 2-(Formamido)-N1-(5'-phosphoribosyl)acetamidine. ATP + 5'-Phosphoribosyl-N-formylglycinamide + L-Glutamine + H2O <=> ADP + Orthophosphate + 2-(Formamido)-N1-(5'-phosphoribosyl)acetamidine + L-Glutamate (R04463, EC 6.3.5.3). Catalysed by phosphoribosylformylglycinamidine synthase: Pfas (111251458).
- 2-(Formamido)-N1-(5'-phosphoribosyl)acetamidine <=> Aminoimidazole ribotide. ATP + 2-(Formamido)-N1-(5'-phosphoribosyl)acetamidine <=> ADP + Orthophosphate + Aminoimidazole ribotide (R04208, EC 6.3.3.1). Catalysed by phosphoribosylamine--glycine ligase / phosphoribosylglycinamide formyltransferase / phosphoribosylformylglycinamidine cyclo-ligase: Gart.
- 1-(5-Phospho-D-ribosyl)-5-amino-4-imidazolecarboxylate <=> Aminoimidazole ribotide. 1-(5-Phospho-D-ribosyl)-5-amino-4-imidazolecarboxylate <=> Aminoimidazole ribotide + CO2 (R04209, EC 4.1.1.21). Catalysed by phosphoribosylaminoimidazole carboxylase / phosphoribosylaminoimidazole-succinocarboxamide synthase: Paics (111245399).
- 1-(5-Phospho-D-ribosyl)-5-amino-4-imidazolecarboxylate <=> 1-(5'-Phosphoribosyl)-5-amino-4-(N-succinocarboxamide)-imidazole. ATP + 1-(5-Phospho-D-ribosyl)-5-amino-4-imidazolecarboxylate + L-Aspartate <=> ADP + Orthophosphate + 1-(5'-Phosphoribosyl)-5-amino-4-(N-succinocarboxamide)-imidazole (R04591, EC 6.3.2.6). Catalysed by phosphoribosylaminoimidazole carboxylase / phosphoribosylaminoimidazole-succinocarboxamide synthase: Paics.
- 1-(5'-Phosphoribosyl)-5-amino-4-(N-succinocarboxamide)-imidazole <=> 1-(5'-Phosphoribosyl)-5-amino-4-imidazolecarboxamide. 1-(5'-Phosphoribosyl)-5-amino-4-(N-succinocarboxamide)-imidazole <=> Fumarate + 1-(5'-Phosphoribosyl)-5-amino-4-imidazolecarboxamide (R04559, EC 4.3.2.2). Catalysed by adenylosuccinate lyase: Adsl (111244128).
- 1-(5'-Phosphoribosyl)-5-amino-4-imidazolecarboxamide <=> 1-(5'-Phosphoribosyl)-5-formamido-4-imidazolecarboxamide. 10-Formyltetrahydrofolate + 1-(5'-Phosphoribosyl)-5-amino-4-imidazolecarboxamide <=> Tetrahydrofolate + 1-(5'-Phosphoribosyl)-5-formamido-4-imidazolecarboxamide (R04560, EC 2.1.2.3). Catalysed by phosphoribosylaminoimidazolecarboxamide formyltransferase / IMP cyclohydrolase: 111244263.
- (2S,3S)-3-Hydroxy-2-methylbutanoyl-CoA <=> 2-Methylacetoacetyl-CoA. (2S,3S)-3-Hydroxy-2-methylbutanoyl-CoA + NAD+ <=> 2-Methylacetoacetyl-CoA + NADH + H+ (R04203, EC 1.1.1.178, 1.1.1.35). Catalysed by 3-hydroxyacyl-CoA dehydrogenase: 111248612; 3-hydroxyacyl-CoA dehydrogenase / 3-hydroxy-2-methylbutyryl-CoA dehydrogenase: scu (111246771).
- (2S,3S)-3-Hydroxy-2-methylbutanoyl-CoA <=> 2-Methylbut-2-enoyl-CoA. (2S,3S)-3-Hydroxy-2-methylbutanoyl-CoA <=> 2-Methylbut-2-enoyl-CoA + H2O (R04204, EC 4.2.1.17). Catalysed by enoyl-CoA hydratase: 111249957, 111250036; enoyl-CoA hydratase / long-chain 3-hydroxyacyl-CoA dehydrogenase: Mtpalpha.
- alpha-D-Glucose <=> alpha-D-Glucose 6-phosphate. alpha-D-Glucose + ADP <=> alpha-D-Glucose 6-phosphate + AMP (R09085, EC 2.7.1.147). Catalysed by ADP-dependent glucokinase: 111243959.
- Very-long-chain (3R)-3-hydroxyacyl-CoA <=> Very-long-chain 3-oxoacyl-CoA. Very-long-chain (3R)-3-hydroxyacyl-CoA + NADP+ <=> Very-long-chain 3-oxoacyl-CoA + NADPH + H+ (R10826, EC 1.1.1.330). Catalysed by 17beta-estradiol 17-dehydrogenase / very-long-chain 3-oxoacyl-CoA reductase: 111245920.
- Very-long-chain (3R)-3-hydroxyacyl-CoA <=> Very-long-chain trans-2,3-dehydroacyl-CoA. Very-long-chain (3R)-3-hydroxyacyl-CoA <=> Very-long-chain trans-2,3-dehydroacyl-CoA + H2O (R10827, EC 4.2.1.134). Catalysed by very-long-chain (3R)-3-hydroxyacyl-CoA dehydratase: Hacd1 (111244902), Hacd2 (111248104).
- Very-long-chain trans-2,3-dehydroacyl-CoA <=> Very-long-chain acyl-CoA. Very-long-chain acyl-CoA + NADP+ <=> Very-long-chain trans-2,3-dehydroacyl-CoA + NADPH + H+ (R10828, EC 1.3.1.93). Catalysed by very-long-chain enoyl-CoA reductase: Sc2 (111245145).
- UDP-glucose <=> D-Glucose 1-phosphate. UTP + D-Glucose 1-phosphate <=> Diphosphate + UDP-glucose (R00289, EC 2.7.7.9). Catalysed by UTP--glucose-1-phosphate uridylyltransferase: UGP (111248288), 111248803.
- UDP-glucose <=> Amylose. UDP-glucose + Amylose <=> UDP + Amylose (R00292, EC 2.4.1.11). Catalysed by glycogen synthase: 111244536, GlyS (111250077).
- D-Fructose <=> D-Fructose 6-phosphate. ATP + D-Fructose <=> ADP + D-Fructose 6-phosphate (R00760, EC 2.7.1.1). Catalysed by hexokinase: 111248353, Hex-A.
- Sucrose <=> D-Fructose. Sucrose + H2O <=> D-Fructose + D-Glucose (R00801, EC 3.2.1.20). Catalysed by lysosomal alpha-glucosidase: 111248006, 111251269, 111254734.
- (S)-3-Methyl-2-oxopentanoic acid + Enzyme N6-(lipoyl)lysine <=> [Dihydrolipoyllysine-residue (2-methylpropanoyl)transferase] S-(2-methylbutanoyl)dihydrolipoyllysine + CO2 (R04225, EC 1.2.4.4). Catalysed by 2-oxoisovalerate dehydrogenase E1 component subunit alpha: BckdhA (111244757), 111244836; 2-oxoisovalerate dehydrogenase E1 component subunit beta: BckdhB (111247538).
- Enzyme N6-(dihydrolipoyl)lysine + NAD+ <=> Enzyme N6-(lipoyl)lysine + NADH + H+ (R07618, EC 1.8.1.4). Catalysed by dihydrolipoyl dehydrogenase: 111248159.

Other genes on the map
- 111252780: pyruvate dehydrogenase protein X component, mitochondrial-like [K13997]
- 111248583: putative inositol monophosphatase 3 isoform X1 [K15759; EC 3.1.3.7]

Modules complete in this genome
- C10-C20 isoprenoid biosynthesis, non-plant eukaryotes (M00367)
- C5 isoprenoid biosynthesis, mevalonate pathway (M00095)
